One subsystem of BiGGr 562_28411, a genome-scale metabolic model of Escherichia coli (genome 562.28411): 5 reactions and 5 genes.
The model file names no subsystems; reactions are grouped by the subsystem or pathway that their identifiers have in BiGG, VMH, KEGG or MetaCyc, so a group may be only a fragment of its pathway.

- N-acetyl-D-glucosamine + ATP(4-) -> N-acetyl-D-glucosamine 6-phosphate(2-) + ADP(3-) + hydron in the cytosol. N-acetylglucosamine kinase (EC 2.7.1.59), encoded by EKDJFMME_01116.
- L-alanyl-D-glutamate(1-) <-> L-alanyl-L-glutamate(1-) in the cytosol. L-alanyl-gamma-glutamate epimerase (EC 5.1.1.20), encoded by EKDJFMME_01327.
- L-alanyl-L-glutamate(1-) + water -> L-alanine + L-glutamate(1-) in the cytosol. L-alanyl-gamma-L-glutamate peptidase (EC 3.4.13.18), encoded by EKDJFMME_00233.
- 1,6-anhydro-N-acetyl-beta-muramate + ATP(4-) + water -> N-acetyl-beta-muramate 6-phosphate + ADP(3-) + hydron in the cytosol. 1,6-anhydrous-N-Acetylmuramate kinase, encoded by EKDJFMME_01644.
- D-alanyl-D-alanine zwitterion + water -> 2 D-alanine in the cytosol. D-alanine-D-alanine dipeptidase (EC 3.4.13.22), encoded by EKDJFMME_01491.

Genes: EKDJFMME_01116, EKDJFMME_01327, EKDJFMME_00233, EKDJFMME_01644, EKDJFMME_01491

Subsystem: Murein Recycling